One subsystem of 102611.3 (emmamglass/PATHGENN), a genome-scale metabolic model of Helicobacter pylori J166: 3 reactions and 2 genes.
The model file names no subsystems; reactions are grouped by the subsystem or pathway that their identifiers have in BiGG, VMH, KEGG or MetaCyc, so a group may be only a fragment of its pathway.
Identifiers like hpi:hp908_0497 are KEGG genes, often of other species, which seem to stand in for this genome's matching genes.

reaction | equation | compartment | EC | gene rule | PMID
Plasmanylcholine 2-acylhydrolase | 1-Radyl-2-acyl-sn-glycero-3-phosphocholine + H2O <-> 1-Alkyl-sn-glycero-3-phosphocholine + Carboxylic acid + H+ | cytosol | 3.1.1.4 | hpi:hp908_0497 | -
Plasmenylethanolamine 2-acylhydrolase | Plasmenylethanolamine + H2O <-> 1-Alkenylglycerophosphoethanolamine + Carboxylic acid + H+ | cytosol | 3.1.1.4 | hpi:hp908_0497 | -
R07385 | H2O + Plasmenylethanolamine <-> Aminoethanol + 2-Acyl-1-(1-alkenyl)-sn-glycero-3-phosphate + H+ | cytosol | 3.1.4.4 | hmr:Hipma_0927 | -

Subsystem: Ether lipid metabolism